iCTH659 (maranasgroup/iCTH669): Biosynthesis of steroids
Organism: an organism or community that the file does not name
4 reactions and 5 genes.
The model file names no subsystems; reactions are grouped by the subsystem or pathway that their identifiers have in BiGG, VMH, KEGG or MetaCyc, so a group may be only a fragment of its pathway.

1. 2-C-methyl-D-erythritol 2,4-cyclodiphosphate synthase, EC 4.6.1.12
   2 phospho 4 cytidine5 diphospho 2 C methyl D erythritol c => 2 C methyl D erythritol2 4 cyclodiphosphate c + CMP_c  (cytosol)
   Genes: GenBank_2C__methyl__D__erythritol_2,4__cyclodiphosphate_synthase_Clo1313_0497 or GenBank_Pectate_lyase/Amb_allergen_Clo1313_0501

2. 1-deoxy-D-xylulose-5-phosphate reductoisomerase, EC 1.1.1.267
   1 deoxy D xylulose5 phosphate c + H plus c + NADPH_c => 2 C methyl D erythritol4 phosphate c + NADP_c  (cytosol)
   Genes: GenBank_1__deoxy__D__xylulose_5__phosphate_reductoisomerase_Clo1313_1216

3. 2-C-methyl-D-erythritol 4-phosphate cytidylyltransferase, EC 2.7.7.60
   2 C methyl D erythritol4 phosphate c + CTP_c + H plus c => 4 cytidine5 diphospho 2 C methyl D erythritol c + PPi_c  (cytosol)
   Genes: GenBank_2__C__methyl__D__erythritol_4__phosphate_cytidylyltransferase_Clo1313_0492

4. Dimethylallyl-diphosphate synthase, EC 1.17.1.2
   1 Hydroxy 2 methyl 2 butenyl 4 diphosphate c + NADPH_c + H plus c => DMAPP_c + H2O_c + NADP_c  (cytosol)
   Genes: GenBank_hydroxymethylbutenyl_pyrophosphate_reductase_Clo1313_1510

Genes: GenBank_2__C__methyl__D__erythritol_4__phosphate_cytidylyltransferase_Clo1313_0492, GenBank_2C__methyl__D__erythritol_2,4__cyclodiphosphate_synthase_Clo1313_0497, GenBank_Pectate_lyase/Amb_allergen_Clo1313_0501, GenBank_1__deoxy__D__xylulose_5__phosphate_reductoisomerase_Clo1313_1216, GenBank_hydroxymethylbutenyl_pyrophosphate_reductase_Clo1313_1510